Path2Models BMID000000140490: Pantothenate and CoA biosynthesis
Organism: Rhodospirillum photometricum DSM 122
16 reactions and 12 genes.
The model assigns no subsystems; reactions are grouped by the KEGG pathway of their KEGG reaction, so a group may be only a fragment of its pathway. Arrows are two-way because the pipeline did not curate directions.

1. pyruvate:pyruvate acetaldehydetransferase (decarboxylating), EC 2.2.1.6, 4.1.3.18
   H(+) + 2 pyruvate <-> CO(2) + 2-acetyllactate  (intracellular)
   Genes: RSPPHO_00840 or RSPPHO_01278 or RSPPHO_01279

2. 2,3-Dihydroxy-3-methylbutanoate:NADP+ oxidoreductase (isomerizing), EC 1.1.1.86
   H(+) + 2-acetyllactate + NADPH <-> NADP(+) + 2,3-dihydroxy-3-methylbutanoate  (intracellular)
   Genes: RSPPHO_01280

3. 2,3-Dihydroxy-3-methylbutanoate hydro-lyase, EC 4.2.1.9
   2,3-dihydroxy-3-methylbutanoate <-> H2O + 3-methyl-2-oxobutanoate  (intracellular)
   Genes: RSPPHO_02690

4. L-Valine:2-oxoglutarate aminotransferase, EC 2.6.1.42, 2.6.1.6
   3-methyl-2-oxobutanoate + L-glutamate <-> L-valine zwitterion + 2-oxoglutarate  (intracellular)
   Genes: RSPPHO_02087

5. 5,10-Methylenetetrahydrofolate:3-methyl-2-oxobutanoate hydroxymethyltransferase, EC 2.1.2.11
   (6R)-5,10-methylenetetrahydrofolate + H2O + 3-methyl-2-oxobutanoate <-> (6S)-5,6,7,8-tetrahydrofolate + 2-dehydropantoate  (intracellular)
   Genes: RSPPHO_01261

6. N-[(R)-4'-Phosphopantothenoyl]-L-cysteine carboxy-lyase, EC 4.1.1.36
   H(+) + N-[(R)-4-phosphonatopantothenoyl]-L-cysteinate <-> CO(2) + D-pantetheine 4'-phosphate  (intracellular)
   Genes: RSPPHO_01362

7. ATP:pantothenate 4'-phosphotransferase, EC 2.7.1.33, 2.7.1.34
   H(+) + D-pantetheine 4'-phosphate + ADP <-> pantetheine + ATP  (intracellular)
   Genes: RSPPHO_02709

8. ATP:pantetheine-4'-phosphate adenylyltransferase, EC 2.7.7.3
   H(+) + ATP + D-pantetheine 4'-phosphate <-> diphosphate(3-) + 3'-dephospho-CoA(2-)  (intracellular)
   Genes: RSPPHO_02403

9. ATP:dephospho-CoA 3'-phosphotransferase, EC 2.7.1.24
   H(+) + CoA + ADP <-> ATP + 3'-dephospho-CoA(2-)  (intracellular)
   Genes: RSPPHO_00925

10. Dephospho-CoA nucleotidohydrolase, EC 3.6.1.9
   H2O + 3'-dephospho-CoA(2-) <-> 2 H(+) + AMP + D-pantetheine 4'-phosphate  (intracellular)
   Genes: RSPPHO_02403

11. (R)-Pantoate:beta-alanine ligase (AMP-forming), EC 6.3.2.1
   H(+) + diphosphate(3-) + AMP + (R)-pantothenate <-> beta-alanine zwitterion + ATP + (R)-pantoate  (intracellular)
   Genes: RSPPHO_01262

12. Pantothenate amidohydrolase, EC 3.5.1.22
   H2O + (R)-pantothenate <-> beta-alanine zwitterion + (R)-pantoate  (intracellular)
   Genes: RSPPHO_01262

13. (R)-4'-Phosphopantothenate:L-cysteine ligase, EC 6.3.2.5
   H(+) + diphosphate(3-) + AMP + N-[(R)-4-phosphonatopantothenoyl]-L-cysteinate <-> ATP + (R)-4'-phosphopantothenate + L-cysteine zwitterion  (intracellular)
   Genes: RSPPHO_01362

14. (R)-4'-Phosphopantothenate:L-cysteine ligase, EC 6.3.2.5
   (R)-4'-phosphopantothenate + L-cysteine zwitterion + CTP(3-) <-> H(+) + diphosphate(3-) + CMP + N-[(R)-4-phosphonatopantothenoyl]-L-cysteinate  (intracellular)
   Genes: RSPPHO_01362

15. ATP:pantothenate 4'-phosphotransferase, EC 2.7.1.33
   H(+) + N-[(R)-4-phosphonatopantothenoyl]-L-cysteinate + ADP <-> ATP + N-[(R)-pantothenoyl]-L-cysteinate  (intracellular)
   Genes: RSPPHO_02709

16. ATP:pantothenate 4'-phosphotransferase, EC 2.7.1.33
   H(+) + (R)-4'-phosphopantothenate + ADP <-> ATP + (R)-pantothenate  (intracellular)
   Genes: RSPPHO_02709